One subsystem of AGORA2 Enterobacter hormaechei FDAARGOS 68, a genome-scale metabolic model of Enterobacter hormaechei FDAARGOS 68, version 2.01: 25 reactions and 29 genes.

- ATP + 2-deoxy-D-ribose => 2-deoxy-D-ribose 5-phosphate(2-) + ADP + proton in the cytosol. Deoxyribokinase (EC 2.7.1.15), encoded by Enterobacter_hormaechei_FDAARGOS_68__.RAST.CDS.4153 or Enterobacter_hormaechei_FDAARGOS_68__.RAST.CDS.912.
- 2-deoxy-D-ribose 5-phosphate(2-) <=> Acetaldehyde + Glyceraldehyde 3-phosphate in the cytosol. 2-Deoxy-D-ribose-5-phosphate acetaldehyde-lyase (EC 4.1.2.4), encoded by Enterobacter_hormaechei_FDAARGOS_68__.RAST.CDS.3490.
- Glyceraldehyde 3-phosphate + Sedoheptulose 7-phosphate <=> D-Erythrose 4-phosphate + D-Fructose 6-phosphate in the cytosol. Transaldolase (EC 2.2.1.2), encoded by Enterobacter_hormaechei_FDAARGOS_68__.RAST.CDS.2698 or Enterobacter_hormaechei_FDAARGOS_68__.RAST.CDS.3461 or Enterobacter_hormaechei_FDAARGOS_68__.RAST.CDS.1102.
- Sedoheptulose 1,7-bisphosphate <=> Dihydroxyacetone phosphate + D-Erythrose 4-phosphate in the cytosol. Sedoheptulose 1,7-bisphosphate D-glyceraldehyde-3-phosphate-lyase (EC 4.1.2.13), encoded by Enterobacter_hormaechei_FDAARGOS_68__.RAST.CDS.593 or Enterobacter_hormaechei_FDAARGOS_68__.RAST.CDS.1332.
- D-Erythrose 4-phosphate + D-xylulose 5-phosphate(2-) <=> D-Fructose 6-phosphate + Glyceraldehyde 3-phosphate in the cytosol. Transketolase (EC 2.2.1.1), encoded by (Enterobacter_hormaechei_FDAARGOS_68__.RAST.CDS.1101 or Enterobacter_hormaechei_FDAARGOS_68__.RAST.CDS.590) or Enterobacter_hormaechei_FDAARGOS_68__.RAST.CDS.1190 or Enterobacter_hormaechei_FDAARGOS_68__.RAST.CDS.1189.
- alpha-D-Ribose 5-phosphate + D-xylulose 5-phosphate(2-) <=> Glyceraldehyde 3-phosphate + Sedoheptulose 7-phosphate in the cytosol. Transketolase (EC 2.2.1.1), encoded by (Enterobacter_hormaechei_FDAARGOS_68__.RAST.CDS.590 or Enterobacter_hormaechei_FDAARGOS_68__.RAST.CDS.1101) or Enterobacter_hormaechei_FDAARGOS_68__.RAST.CDS.1190 or Enterobacter_hormaechei_FDAARGOS_68__.RAST.CDS.1189.
- ATP + Sedoheptulose 7-phosphate => ADP + proton + Sedoheptulose 1,7-bisphosphate in the cytosol. ATPSedoheptulose 7-phosphate 1-phosphotransferase (EC 2.7.1.11), encoded by Enterobacter_hormaechei_FDAARGOS_68__.RAST.CDS.4226.
- 2-Deoxy-D-ribose 1-phosphate <=> 2-deoxy-D-ribose 5-phosphate(2-) in the cytosol. 2-Deoxy-D-Ribose 1-Phosphate 1, 5-Phosphomutase Ec:5.4.2.7, encoded by Enterobacter_hormaechei_FDAARGOS_68__.RAST.CDS.3488.
- beta-D-glucose 6-phosphate + Nicotinamide adenine dinucleotide phosphate <=> 6-phospho-D-glucono-1,5-lactone + proton + Nicotinamide adenine dinucleotide phosphate - reduced in the cytosol. beta-D-Glucose-6-phosphateNADP+ 1-oxoreductase (EC 1.1.1.49), encoded by Enterobacter_hormaechei_FDAARGOS_68__.RAST.CDS.1565.
- 6-phospho-D-glucono-1,5-lactone + Water => 6-Phospho-D-gluconate + proton in the cytosol. 6-Phosphogluconolactonase (EC 3.1.1.31), encoded by Enterobacter_hormaechei_FDAARGOS_68__.RAST.CDS.2777.
- 6-Phospho-D-gluconate => 2-Dehydro-3-deoxy-D-gluconate 6-phosphate + Water in the cytosol. 6-phosphogluconate dehydratase (EC 4.2.1.12), encoded by Enterobacter_hormaechei_FDAARGOS_68__.RAST.CDS.1566.
- 2-Dehydro-3-deoxy-D-gluconate 6-phosphate => Glyceraldehyde 3-phosphate + Pyruvate in the cytosol. 2-dehydro-3-deoxy-phosphogluconate aldolase (EC 4.1.2.14), no gene assigned.
- 6-Phospho-D-gluconate + Nicotinamide adenine dinucleotide phosphate => Carbon dioxide + Nicotinamide adenine dinucleotide phosphate - reduced + D-ribulose 5-phosphate(2-) in the cytosol. Phosphogluconate Dehydrogenase (EC 1.1.1.351, 1.1.1.44), encoded by Enterobacter_hormaechei_FDAARGOS_68__.RAST.CDS.1393.
- D-ribulose 5-phosphate(2-) <=> D-xylulose 5-phosphate(2-) in the cytosol. Ribulose 5-Phosphate 3-Epimerase (EC 5.1.3.1), encoded by Enterobacter_hormaechei_FDAARGOS_68__.RAST.CDS.165.
- alpha-D-Ribose 5-phosphate <=> D-ribulose 5-phosphate(2-) in the cytosol. Ribose-5-Phosphate Isomerase (EC 5.3.1.6), encoded by Enterobacter_hormaechei_FDAARGOS_68__.RAST.CDS.598 or Enterobacter_hormaechei_FDAARGOS_68__.RAST.CDS.3762.
- 6-Phospho-D-gluconate + Nicotinamide adenine dinucleotide => Carbon dioxide + Nicotinamide adenine dinucleotide - reduced + D-ribulose 5-phosphate(2-) in the cytosol. phosphogluconate dehydrogenase, NAD-dependent, encoded by Enterobacter_hormaechei_FDAARGOS_68__.RAST.CDS.1393.
- D-Glucose 6-phosphate + Nicotinamide adenine dinucleotide phosphate => 6-phospho-D-glucono-1,5-lactone + proton + Nicotinamide adenine dinucleotide phosphate - reduced in the cytosol. glucose 6-phosphate dehydrogenase, encoded by Enterobacter_hormaechei_FDAARGOS_68__.RAST.CDS.1565.
- D-glucose [periplasm] + Water [periplasm] + Ubiquinone-8 [cytosol] => D-gluconate [periplasm] + proton [periplasm] + Ubiquinol-8 [cytosol]. Glucose dehydrogenase (ubiquinone-8 as acceptor), periplasmatic, no gene assigned.
- ATP + D-gluconate => 6-Phospho-D-gluconate + ADP + proton in the cytosol. gluconokinase (EC 2.7.1.12), encoded by Enterobacter_hormaechei_FDAARGOS_68__.RAST.CDS.119 or Enterobacter_hormaechei_FDAARGOS_68__.RAST.CDS.3649.
- alpha-D-Ribose 1-phosphate <=> alpha-D-Ribose 5-phosphate in the cytosol. Phosphopentomutase (EC 5.4.2.-, 5.4.2.2, 5.4.2.7), encoded by Enterobacter_hormaechei_FDAARGOS_68__.RAST.CDS.3488.
- ATP + alpha-D-Ribose 5-phosphate <=> AMP + proton + 5-Phospho-alpha-D-ribose 1-diphosphate in the cytosol. Phosphoribosylpyrophosphate Synthetase (EC 2.7.6.1), encoded by Enterobacter_hormaechei_FDAARGOS_68__.RAST.CDS.1675.
- ATP + D-ribose => ADP + proton + alpha-D-Ribose 5-phosphate in the cytosol. Ribokinase (EC 2.7.1.15), encoded by Enterobacter_hormaechei_FDAARGOS_68__.RAST.CDS.912 or Enterobacter_hormaechei_FDAARGOS_68__.RAST.CDS.4153.
- ATP + D-ribulose => ADP + proton + D-ribulose 5-phosphate(2-) in the cytosol. D-Ribulokinase (EC 2.7.1.47), encoded by Enterobacter_hormaechei_FDAARGOS_68__.RAST.CDS.3417 or (Enterobacter_hormaechei_FDAARGOS_68__.RAST.CDS.1334 or Enterobacter_hormaechei_FDAARGOS_68__.RAST.CDS.3120).
- ATP + L-Ribulose => ADP + proton + L-Ribulose 5-phosphate in the cytosol. L-ribulokinase (L-ribulose) (EC 2.7.1.16), encoded by Enterobacter_hormaechei_FDAARGOS_68__.RAST.CDS.3417.
- ATP + D-xylulose => ADP + proton + D-xylulose 5-phosphate(2-) in the cytosol. Xylulokinase (EC 2.7.1.17), encoded by Enterobacter_hormaechei_FDAARGOS_68__.RAST.CDS.4314 or Enterobacter_hormaechei_FDAARGOS_68__.RAST.CDS.1339.

Subsystem: Pentose phosphate pathway